ModelinRefCondition_phpyr_c (bgoli/cbmpy-dev): Glutamate metabolism
Organism: an organism or community that the file does not name
6 reactions.
The model file names no subsystems; reactions are grouped by the subsystem or pathway that their identifiers have in BiGG, VMH, KEGG or MetaCyc, so a group may be only a fragment of its pathway.

reaction | equation | compartment | EC | gene rule | PMID
Glutamate Decarboxylase | H+ + L-Glutamate → CO2 + 4-Aminobutanoate | cytosol | 4.1.1.15 | - | -
glutamate dehydrogenase (NADP) | H2O + NADP+ + L-Glutamate ⇌ H+ + NADPH + 2-Oxoglutarate + Ammonium | cytosol | 1.4.1.13, 1.4.1.3, 1.4.1.4 | - | -
glutamate synthase (NADH2) | H+ + NADH + 2-Oxoglutarate + L-Glutamine → NAD+ + 2 L-Glutamate | cytosol | 1.4.1.14 | - | -
glutamine synthetase | ATP + L-Glutamate + Ammonium → ADP + H+ + Phosphate + L-Glutamine | cytosol | 6.3.1.2 | - | -
glutaminase | H2O + L-Glutamine → L-Glutamate + Ammonium | cytosol | 1.4.1.13, 1.4.7.1, 3.5.1.2 | - | -
glutamyl-tRNA(Gln) amidotransferase | ATP + H2O + L-Glutamine + L-Glutamyl-tRNA(Gln) → ADP + H+ + Phosphate + L-Glutamate + L-Glutaminyl-tRNA(Gln) | cytosol | 6.3.5.7 | - | -